Pentose phosphate pathway in Gardnerella vaginalis
Subsystem of 2702.436 (emmamglass/bacterialvaginosis_interactions), a genome-scale metabolic model of Gardnerella vaginalis. It holds 14 reactions and 18 genes.
The model file names no subsystems; reactions are grouped by the subsystem or pathway that their identifiers have in BiGG, VMH, KEGG or MetaCyc, so a group may be only a fragment of its pathway.
Identifiers like gvg:HMPREF0421_21326 are KEGG genes, often of other species, which seem to stand in for this genome's matching genes.

reaction | equation | compartment | EC | gene rule | PMID
rxn38115_c: 6-phosphoglucose dehydrogenase | beta-D-Glucose 6-phosphate + NADP <-> 6-phospho-D-glucono-1-5-lactone + NADPH + H+ | cytosol | 1.1.1.49 | gvg:HMPREF0421_21326 | -
rxn19018_c: 6-Phosphogluconolactonase | H2O + 6-phospho-D-glucono-1-5-lactone <-> H+ + 6-Phospho-D-gluconate | cytosol | 3.1.1.31 | gvg:HMPREF0421_21328 | -
rxn38009_c: Phosphogluconate Dehydrogenase (Decarboxylating) | 6-Phospho-D-gluconate + NADP <-> D-Ribulose5-phosphate + NADPH + CO2 | cytosol | 1.1.1.351, 1.1.1.44 | snu:SPNA45_01674 or gvg:HMPREF0421_20299 or gvg:HMPREF0421_21329 | -
rxn38284_c: 5-phosphoribose isomerase | ribose-5-phosphate <-> D-Ribulose5-phosphate | cytosol | 5.3.1.6 | gvh:HMPREF9231_1170 | -
rxn28146_c: Erythrose-4-Phosphate Epimerase | D-Ribulose5-phosphate <-> D-Xylulose5-phosphate | cytosol | 5.1.3.1 | gvh:HMPREF9231_0758 | -
rxn01187_c: D-Xylulose 5-Phosphate D-Glyceraldehyde-3-Phosphate-Lyase (Adding Phosphate; Acetyl-Phosphate-Forming) | D-Xylulose5-phosphate + Phosphate -> H2O + Glyceraldehyde3-phosphate + Acetylphosphate | cytosol | 4.1.2.22, 4.1.2.9 | gva:HMPREF0424_0625 | -
rxn33318_c: Transaldolase | Sedoheptulose7-phosphate + Glyceraldehyde3-phosphate <-> D-fructose-6-phosphate + D-Erythrose4-phosphate | cytosol | 2.2.1.2 | gvg:HMPREF0421_20790 | -
rxn27536_c: D-Fructose 6-phosphate:D-glyceraldehyde-3-phosphate glycolaldehyde transferase | D-Xylulose5-phosphate + D-Erythrose4-phosphate <-> Glyceraldehyde3-phosphate + 6-O-phosphonato-beta-D-fructofuranose | cytosol | 2.2.1.1 | apv:Apar_0129 or gva:HMPREF0424_0902 | -
rxn34273_c: Transketolase | D-Xylulose5-phosphate + alpha-D-Ribose 5-phosphate <-> Glyceraldehyde3-phosphate + Sedoheptulose7-phosphate | cytosol | 2.2.1.1 | apv:Apar_0129 or gva:HMPREF0424_0902 | -
rxn34226_c: Gluconokinase | GLCN + ATP <-> ADP + H+ + 6-Phospho-D-gluconate | cytosol | 2.7.1.12 | gvg:HMPREF0421_20297 | -
rxn34262_c: Phosphoglucomutase | Ribose 1-phosphate <-> alpha-D-Ribose 5-phosphate | cytosol | 5.4.2.2, 5.4.2.7 | stur:STURON_00823 or gva:HMPREF0424_0298 | -
rxn33469_c: Ribokinase | ATP + D-Ribose <-> ADP + H+ + ribose-5-phosphate | cytosol | 2.7.1.15 | gvh:HMPREF9231_0377 or phau:PH4a_17015 | -
rxn38273_c: 5-phosphoribose pyrophosphorylase | ribose-5-phosphate + ATP <-> AMP + PRPP + H+ | cytosol | 2.7.6.1 | gvh:HMPREF9231_0708 or gvh:HMPREF9231_0378 | -
rxn01987_c: Deoxyribokinase | deoxyribose-5-phosphate + ADP + H+ <-> Thyminose + ATP | cytosol | 2.7.1.15 | gvh:HMPREF9231_0377 or phau:PH4a_17015 | -